Cardiolipin Biosynthesis CL(15:0/a-17:0/18:0/24:0) (SMP0222627)

Organism: Homo sapiens
Category: Metabolite Pathway / Metabolic

Description
Cardiolipin (CL) is an important component of the inner mitochondrial membrane where it constitutes about 20% of the total lipid composition. It is essential for the optimal function of numerous enzymes that are involved in mitochondrial energy metabolism (Wikipedia). Cardiolipin biosynthesis occurs mainly in the mitochondria, but there also exists an alternative synthesis route for CDP-diacylglycerol that takes place in the endoplasmic reticulum. This second route may supplement this pathway. All membrane-localized enzymes are coloured dark green in the image. First, dihydroxyacetone phosphate (or glycerone phosphate) from glycolysis is used by the cytosolic enzyme glycerol-3-phosphate dehydrogenase [NAD(+)] to synthesize sn-glycerol 3-phosphate. Second, the mitochondrial outer membrane enzyme glycerol-3-phosphate acyltransferase esterifies an acyl-group to the sn-1 position of sn-glycerol 3-phosphate to form 1-acyl-sn-glycerol 3-phosphate (lysophosphatidic acid or LPA). Third, the enzyme 1-acyl-sn-glycerol-3-phosphate acyltransferase converts LPA into phosphatidic acid (PA or 1,2-diacyl-sn-glycerol 3-phosphate) by esterifying an acyl-group to the sn-2 position of the glycerol backbone. PA is then transferred to the inner mitochondrial membrane to continue cardiolipin synthesis. Fourth, magnesium-dependent phosphatidate cytidylyltransferase catalyzes the conversion of PA into CDP-diacylglycerol. Fifth, CDP-diacylglycerol--glycerol-3-phosphate 3-phosphatidyltransferase synthesizes phosphatidylglycerophosphate (PGP). Sixth, phosphatidylglycerophosphatase and protein-tyrosine phosphatase dephosphorylates PGP to form phosphatidylglycerol (PG). Last, cardiolipin synthase catalyzes the synthesis of cardiolipin by transferring a phosphatidyl group from a second CDP-diacylglycerol to PG. It requires a divalent metal cation cofactor.

Proteins
Glycerol-3-phosphate dehydrogenase [NAD(+)], cytoplasmic (GPD1, P21695); 1-Acyl-sn-glycerol-3-phosphate acyltransferase epsilon (AGPAT5, Q9NUQ2); Phosphatidate cytidylyltransferase 2 (CDS2, O95674); CDP-diacylglycerol--glycerol-3-phosphate 3-phosphatidyltransferase, mitochondrial (PGS1, Q32NB8); Phosphatidylglycerophosphatase and protein-tyrosine phosphatase 1 (PTPMT1, Q8WUK0); Cardiolipin synthase (CRLS1, Q9UJA2); Glycerol-3-phosphate acyltransferase

Genes in the diagram
GPAM

Metabolites
CDP-DG(15:0/15:0); Coenzyme A; Cytidine monophosphate; Cytidine triphosphate; Dihydroxyacetone phosphate; Glycerol 3-phosphate; Hydrogen Ion; LysoPA(15:0/0:0); NAD; NADH; Oleoyl-CoA; PA(15:0/15:0); PG(16:0/16:0); PGP(15:0/15:0); Phosphate; Pyrophosphate; Tetradecanoyl-CoA ; Water

Reactions among these elements
1. Dihydroxyacetone phosphate + NADH => Glycerol 3-phosphate + NAD; catalyst: Glycerol-3-phosphate dehydrogenase [NAD(+)], cytoplasmic (GPD1)
2. CDP-DG(15:0/15:0) + Glycerol 3-phosphate => PGP(15:0/15:0) + Cytidine monophosphate; catalyst: CDP-diacylglycerol--glycerol-3-phosphate 3-phosphatidyltransferase, mitochondrial

References
PMID 16678169, PMID 21173190, PMID 22409430, PMID 18238778, PMID 24549054, PMID 7772607, PMID 14702039, PMID 17974005